AGORA2 Salmonella enterica subsp enterica serovar Infantis str SARB27: Nucleotide sugar metabolism
Organism: Salmonella enterica subsp enterica serovar Infantis str SARB27
6 reactions and 10 genes.

1. GTP:alpha-D-glucose-1-phosphate guanylyltransferase (AGPGT)
   D-Glucose 1-phosphate + GTP + H+ => GDP-glucose + Diphosphate  (cytosol)
   Genes: SEENIN0B_RS11410 or WP_000011576.1

2. CDP-3,6-dideoxy-D-glucose 2-epimerase (DDOGE)
   CDP-3,6-dideoxy-D-glucose <=> CDP-3,6-dideoxy-D-mannose  (cytosol)
   Genes: SEENIN0B_RS25265

3. ADP:glucose-1-phosphate adenylyltransferase (G1PAT)
   ADP + D-Glucose 1-phosphate + H+ <=> ADP alpha-D-glucoside(2-) + phosphate  (cytosol)
   Genes: WP_001092256.1

4. Glucose-1-Phosphate Thymidylyltransferase (G1PTT), EC 2.7.7.24
   dTTP + D-Glucose 1-phosphate + H+ => dTDP-glucose(2-) + Diphosphate  (cytosol)
   Genes: WP_000676077.1 or SEENIN0B_RS25280

5. DTDPglucose 4, 6-Dehydratase (TDPGDH), EC 4.2.1.46
   dTDP-glucose(2-) => dTDP-4-dehydro-6-deoxy-alpha-D-glucose(2-) + H2O  (cytosol)
   Genes: WP_000822153.1 or SEENIN0B_RS25275

6. ATP:D-ribose-5-phosphate 1-phosphotransferase (R5PPT)
   ATP + alpha-D-Ribose 5-phosphate <=> ADP + H+ + D-Ribose 1,5-bisphosphate  (cytosol)
   Genes: SEENIN0B_RS13190 or WP_000068092.1

Genes: SEENIN0B_RS11410, WP_000011576.1, SEENIN0B_RS25265, WP_001092256.1, WP_000676077.1, SEENIN0B_RS25280, SEENIN0B_RS13190, WP_000068092.1, WP_000822153.1, SEENIN0B_RS25275